Tetrahydrobiopterin metabolism in Campylobacter jejuni jejuni M1
Subsystem of AGORA 1.03 Campylobacter jejuni jejuni M1, a genome-scale metabolic model of Campylobacter jejuni jejuni M1. It holds 3 reactions and 3 genes.

1. 6, 7-Dihydropteridine Reductase (DHPR), EC 1.5.1.34
   6,7-dihydrobiopterin + H+ + NADH → NAD+ + 5,6,7,8-tetrahydrobiopterin  (cytosol)
   Genes: 645464.7.peg.1027 or 645464.7.peg.1028

2. GTP Cyclohydrolase I (GTPCI), EC 3.5.4.16
   GTP + H2O → 7,8-dihydroneopterin 3-triphosphate(4-) + Formate + H+  (cytosol)
   Genes: 645464.7.peg.187

3. NADPH:6, 7-Dihydropteridine Oxidoreductase Ec:1.5.1.34 (r0398)
   6,7-dihydrobiopterin + H+ + NADPH → NADP+ + 5,6,7,8-tetrahydrobiopterin  (cytosol)
   Genes: 645464.7.peg.1027 or 645464.7.peg.1028